# Colanic Acid Building Blocks Biosynthesis (SMP0457888)

Organism: Escherichia coli 042
Category: Metabolite Pathway / Metabolic

## Description
The colonic acid building blocks biosynthesis starts with a Beta-D-Glucose undergoing a transport reaction mediated by a glucose PTS permease. The permease phosphorylates the Beta-D-Glucose, producing a Beta-D-Glucose 6-phosphate. This compound can either change to an Alpha-D-Glucose 6-phosphate spontaneously or into a fructose 6-phosphate through a glucose-6-phosphate isomerase. The latter compound can also be present in E.coli through the interaction of D-fructose and a mannose PTS permease which phosphorylate the D-fructose. Fructose 6-phosphate interacts in a reversible reaction with mannose-6-phosphate isomerase in order to produce a Alpha-D-mannose 6-phosphate. This compound can also be present in E.coli through the interaction of Alpha-D-mannose and a mannose PTS permease which phosphorylates the alpha-D-mannose. Alpha-D-mannose 6-phosphate interacts in a reversible reaction with a phosphomannomutase to produce a alpha-D-mannose 1-phosphate. This compound in turn with a hydrogen ion and gtp undergoes a reaction with a mannose-1-phosphate guanylyltransferase, releasing a pyrophosphate and producing a guanosine diphosphate mannose. Guanosine diphosphate mannose interacts with gdp-mannose 4,6-dehydratase releasing a water, and gdp-4-dehydro-6-deoxy-D-mannose. This compound in turn with hydrogen ion and NADPH interact with GDP-L-fucose synthase releasing NADP and producing a GDP-L-fucose. The Alpha-D-Glucose 6-phosphate interacts in a reversible reaction with phosphoglucomutase-1 to produce a alpha-D-glucose 1-phosphate. This in turn with UTP and hydrogen ion interact with UTP--glucose-1-phosphate uridyleltransferase releasing a pyrophosphate and UDP-glucose. UDP-glucose can either interact with galactose-1-phosphate uridylyltransferase to produce a UDP-galactose or in turn with NAD and water interact with UDP-glucose 6-dehydrogenase releasing a NADH and a hydrogen ion and producing a UDP-glucuronate. GDP-L-fucose, UDP-glucose, UDP-galactose and UDP-glucuronate are sugars that need to be activated in the form of nucleotide sugar prior to their assembly into colanic acid, also known as M antigen. Colanic acid is an extracellular polysaccharide which has been linked to a cluster of 19 genes(wca).

## References
PMID 7815923, PMID 8759852, PMID 9097040, PMID 9278503, PMID 1530890, PMID 14702039